A KEGG organism pathway
Organism: Methylomonas sp. UP202 (Prokaryotes > Bacteria > other Gammaproteobacteria > Methylomonas)
Genes are placed on KEGG's reference pathway by orthology. The organism may not use every step.
Only part of this genome's gene assignments is listed here.

Genes:
  QC632_01300: dihydrofolate reductase [K00287; EC 1.5.1.3]
  metH (QC632_01170): (GenBank) methionine synthase [K00548; EC 2.1.1.13]
  QC632_23720: thymidylate synthase [K00560; EC 2.1.1.45]
  glyA (QC632_10010): (GenBank) serine hydroxymethyltransferase [K00600; EC 2.1.2.1]
  QC632_08465: 5-formyltetrahydrofolate cyclo-ligase [K01934; EC 6.3.3.2]

This pathway is Folate transport and metabolism - Methylomonas sp. UP202.
KEGG pathway meup04981
Class: Organismal Systems > Digestive system
